One subsystem of 2015_04_24_model (marichards/methanococcus), a genome-scale metabolic model of an organism or community that the file does not name: 6 reactions and 4 genes.
The model file names no subsystems; reactions are grouped by the subsystem or pathway that their identifiers have in BiGG, VMH, KEGG or MetaCyc, so a group may be only a fragment of its pathway.

reaction | equation | compartment | EC | gene rule | PMID
ATP:4-amino-5-hydroxymethyl-2-methylpyrimidine 5-phosphotransferase | ATP + Toxopyrimidine <=> ADP + 4-Amino-5-phosphomethyl-2-methylpyrimidine | cytosol | 2.7.1.49 | mmp1639 | -
ATP:4-amino-2-methyl-5-phosphomethylpyrimidine phosphotransferase | ATP + 4-Amino-5-phosphomethyl-2-methylpyrimidine <=> ADP + 4-Amino-2-methyl-5-diphosphomethylpyrimidine | cytosol | 2.7.4.7 | mmp1639 | -
2-Methyl-4-amino-5-hydroxymethylpyrimidine-diphosphate:4-methyl-5- | H + 4-Amino-2-methyl-5-diphosphomethylpyrimidine + 4-Methyl-5-2-phosphoethyl-thiazole <=> PPi + Thiamine_phosphate | cytosol | 2.5.1.3 | mmp1139 | -
ATP:thiamin-phosphate phosphotransferase | ATP + Thiamine_phosphate <=> ADP + TPP | cytosol | 2.7.4.16 | mmp1124 | -
ATP:4-methyl-5-(2-hydroxyethyl)-thiazole 2-phosphotransferase | ATP + 4-Methyl-5-2-hydroxyethyl-thiazole <=> ADP + 4-Methyl-5-2-phosphoethyl-thiazole | cytosol | 2.7.1.50 | mmp1138 | -
ATP:thiamine phosphotransferase | ATP + Thiamin => ADP + Thiamine_phosphate | cytosol | 2.7.1.89 | - | -

Subsystem: Thiamine metabolism